One subsystem of P2_C10 (Mvgnu/glyclact), a genome-scale metabolic model of an organism or community that the file does not name: 21 reactions and 6 genes.
The model file names no subsystems; reactions are grouped by the subsystem or pathway that their identifiers have in BiGG, VMH, KEGG or MetaCyc, so a group may be only a fragment of its pathway.

- Betaine aldehyde + H2O + NADP+ -> Glycine betaine + 2 H+ + NADPH in the cytosol. Betaine-aldehyde dehydrogenase (EC 1.2.1.8), encoded by JGCNIGKH_00430.
- Glycine betaine + H2O + O2 -> N,N-Dimethylglycine + Formaldehyde + Hydrogen peroxide in the cytosol. Glycine betaine demethylase, no gene assigned.
- N,N-Dimethylglycine + H2O + NAD+ <-> Formaldehyde + H+ + NADH + Sarcosine in the cytosol. Dimethylglycine dehydrogenase, no gene assigned.
- O2 + Sarcosine + 5,6,7,8-Tetrahydrofolate -> Glycine + Hydrogen peroxide + 5,10-Methylenetetrahydrofolate in the cytosol. Sarcosine oxidase  tetrahydrofolate dependent, encoded by JGCNIGKH_00541.
- Choline sulfate + H2O -> Choline + H+ + Sulfate in the cytosol. CHOLINE-SULFATASE-RXN (EC 3.1.6.6), no gene assigned.
- L-Carnitine + NAD+ -> 3 dehydrocarnitine + H+ + NADH in the cytosol. Carnitine 3 dehydrogenase, no gene assigned.
- 3 dehydrocarnitine + Succinyl-CoA -> 3 dehydrocarnitine coenzyme A + Succinate in the cytosol. 3 oxoacid CoA transferase  Succinyl CoA dehydrocarnitine, no gene assigned.
- CoA + 3 dehydrocarnitine coenzyme A <-> Acetyl-CoA + Glycine betaine coenzyme A in the cytosol. Glycine betaine CoA C acetyltransferase, no gene assigned.
- Glycine betaine coenzyme A + H2O -> CoA + Glycine betaine + H+ in the cytosol. Glycine betaine CoA thioesterase, no gene assigned.
- Putrescine + Pyruvate -> 4-Aminobutanal + L-Alanine in the cytosol. Putrescine Transaminase  pyruvate, encoded by JGCNIGKH_00785.
- Gamma glutamyl gamma delta Aminovalerate acid + H2O -> 5-Aminopentanoate + L-Glutamate in the cytosol. Gamma glutamyl delta amino valeric acid hydrolase, encoded by JGCNIGKH_02239.
- 1,5-Diaminopentane + ATP + L-Glutamate -> ADP + Gamma glutamyl cadaverine synthase + H+ + Phosphate in the cytosol. Gamma glutamyl cadaverine synthase, no gene assigned.
- Gamma glutamyl cadaverine synthase + H2O + O2 -> Gamma glutamyl delta Aminopentanal + Hydrogen peroxide + Ammonium in the cytosol. Gamma glutamyl cadaverine oxidase, encoded by JGCNIGKH_00172.
- Gamma glutamyl delta Aminopentanal + H2O + NAD+ <-> Gamma glutamyl gamma delta Aminovalerate acid + 2 H+ + NADH in the cytosol. Gamma glutamyl delta aminovalerate dehydrogenase, encoded by JGCNIGKH_02240.
- 1 3 Diaminopropane + ATP + L-Glutamate -> ADP + Gamma glutamyl diaminopropane + H+ + Phosphate in the cytosol. Gamma glutamyl diaminopropane synthase, no gene assigned.
- Gamma glutamyl diaminopropane + H2O + O2 -> Gamma glutamyl beta Aminopropion aldehyde + Hydrogen peroxide + Ammonium in the cytosol. Gamma glutamyl diaminopropane oxidase, encoded by JGCNIGKH_00172.
- Gamma glutamyl beta Aminopropion aldehyde + H2O + NAD+ <-> Gamma glutamyl gamma beta Aminopropionate + 2 H+ + NADH in the cytosol. Gamma glutamyl beta aminopropionate dehydrogenase, encoded by JGCNIGKH_02240.
- Gamma glutamyl gamma beta Aminopropionate + H2O -> Beta-Alanine + L-Glutamate in the cytosol. Gamma glutamyl beta aminopropionic acid hydrolase, encoded by JGCNIGKH_02239.
- ATP + L-Glutamate + Spermidine -> ADP + Gamma glutamyl spermidine + H+ + Phosphate in the cytosol. Gamma glutamyl spermidine synthase, no gene assigned.
- Gamma glutamyl spermidine + H2O + O2 -> 1 3 Diaminopropane + Gamma-glutamyl-gamma-butyraldehyde + Hydrogen peroxide in the cytosol. Gamma glutamyl spermidine oxidase, encoded by JGCNIGKH_00172.
- Gamma-glutamyl-gamma-butyraldehyde + H2O + NAD+ <-> Gamma-glutamyl-gamma aminobutyric acid + 2 H+ + NADH in the cytosol. Gamma glutamyl gamma aminobutyric acid dehydrogenase, encoded by JGCNIGKH_02240.

Genes: JGCNIGKH_00430, JGCNIGKH_02239, JGCNIGKH_02240, JGCNIGKH_00172, JGCNIGKH_00785, JGCNIGKH_00541

Subsystem: Alternate Carbon and Nitrogen source, Amines and Polyamines Metabolism